Mada85 (Talon-Jost/SynCom): (5Z)-dodecenoate biosynthesis I
Organism: an organism or community that the file does not name
57 reactions and 12 genes.

- H+ + NADH + (2E)-Dodecenoyl-[acp] => NAD + Dodecanoyl-ACP in the cytosol. Dodecanoyl-[acyl-carrier protein]:malonyl-CoA C-acyltransferase(decarboxylating, oxoacyl- and enoyl-reducing) (EC 2.3.1.86), encoded by gnl_DSMZ_unitig_0_quiver_consensus_1211454_1209952 or gnl_DSMZ_unitig_0_quiver_consensus_1603439_1601883 or gnl_DSMZ_unitig_0_quiver_consensus_1694749_1694015 or gnl_DSMZ_unitig_0_quiver_consensus_230616_232151 or gnl_DSMZ_unitig_0_quiver_consensus_2468407_2469864 or gnl_DSMZ_unitig_0_quiver_consensus_3286444_3284924 or gnl_DSMZ_unitig_0_quiver_consensus_3290006_3288423 or gnl_DSMZ_unitig_0_quiver_consensus_516676_518130 or gnl_DSMZ_unitig_0_quiver_consensus_912853_911351.
- H+ + Dodecanoyl-ACP + Malonyl-acyl-carrierprotein- => CO2 + 3-oxotetradecanoyl-acp + ACP in the cytosol. dodecanoyl-[acyl-carrier-protein]:malonyl-[acyl-carrier-protein] C-acyltransferase (decarboxylating) (EC 2.3.1.86), encoded by gnl_DSMZ_unitig_0_quiver_consensus_1211454_1209952 or gnl_DSMZ_unitig_0_quiver_consensus_1603439_1601883 or gnl_DSMZ_unitig_0_quiver_consensus_1950703_1951665 or gnl_DSMZ_unitig_0_quiver_consensus_1952090_1953304 or gnl_DSMZ_unitig_0_quiver_consensus_230616_232151 or gnl_DSMZ_unitig_0_quiver_consensus_2468407_2469864 or gnl_DSMZ_unitig_0_quiver_consensus_3286444_3284924 or gnl_DSMZ_unitig_0_quiver_consensus_3290006_3288423 or gnl_DSMZ_unitig_0_quiver_consensus_516676_518130 or gnl_DSMZ_unitig_0_quiver_consensus_912853_911351.
- NADP + HMA <=> H+ + NADPH + 3-oxotetradecanoyl-acp in the cytosol. (3R)-3-Hydroxytetradecanoyl-[acyl-carrier-protein]:NADP+ oxidoreductase (EC 2.3.1.86), encoded by gnl_DSMZ_unitig_0_quiver_consensus_1211454_1209952 or gnl_DSMZ_unitig_0_quiver_consensus_1603439_1601883 or gnl_DSMZ_unitig_0_quiver_consensus_230616_232151 or gnl_DSMZ_unitig_0_quiver_consensus_2468407_2469864 or gnl_DSMZ_unitig_0_quiver_consensus_3286444_3284924 or gnl_DSMZ_unitig_0_quiver_consensus_3290006_3288423 or gnl_DSMZ_unitig_0_quiver_consensus_511825_511067 or gnl_DSMZ_unitig_0_quiver_consensus_516676_518130 or gnl_DSMZ_unitig_0_quiver_consensus_912853_911351.
- (R)-3-Hydroxybutanoyl-[acyl-carrier protein] => H2O + But-2-enoyl-[acyl-carrier protein] in the cytosol. (3R)-3-Hydroxybutanoyl-[acyl-carrier-protein] hydro-lyase (EC 4.2.1.59, 4.2.1.58, 4.2.1.60, 4.2.1.61), no gene assigned.
- H+ + NADH + But-2-enoyl-[acyl-carrier protein] => NAD + Butyryl-ACP in the cytosol. Butyryl-[acyl-carrier protein]:malonyl-CoA C-acyltransferase(decarboxylating, oxoacyl- and enoyl-reducing) (EC 2.3.1.86), encoded by gnl_DSMZ_unitig_0_quiver_consensus_1211454_1209952 or gnl_DSMZ_unitig_0_quiver_consensus_1603439_1601883 or gnl_DSMZ_unitig_0_quiver_consensus_1694749_1694015 or gnl_DSMZ_unitig_0_quiver_consensus_230616_232151 or gnl_DSMZ_unitig_0_quiver_consensus_2468407_2469864 or gnl_DSMZ_unitig_0_quiver_consensus_3286444_3284924 or gnl_DSMZ_unitig_0_quiver_consensus_3290006_3288423 or gnl_DSMZ_unitig_0_quiver_consensus_516676_518130 or gnl_DSMZ_unitig_0_quiver_consensus_912853_911351.
- H+ + Butyryl-ACP + Malonyl-acyl-carrierprotein- => CO2 + 3-Oxohexanoyl-[acp] + ACP in the cytosol. butyryl-[acyl-carrier protein]:malonyl-[acyl-carrier-protein] C-acyltransferase (decarboxylating) (EC 2.3.1.86), encoded by gnl_DSMZ_unitig_0_quiver_consensus_1211454_1209952 or gnl_DSMZ_unitig_0_quiver_consensus_1603439_1601883 or gnl_DSMZ_unitig_0_quiver_consensus_1950703_1951665 or gnl_DSMZ_unitig_0_quiver_consensus_1952090_1953304 or gnl_DSMZ_unitig_0_quiver_consensus_230616_232151 or gnl_DSMZ_unitig_0_quiver_consensus_2468407_2469864 or gnl_DSMZ_unitig_0_quiver_consensus_3286444_3284924 or gnl_DSMZ_unitig_0_quiver_consensus_3290006_3288423 or gnl_DSMZ_unitig_0_quiver_consensus_516676_518130 or gnl_DSMZ_unitig_0_quiver_consensus_912853_911351.
- NADP + D-3-Hydroxyhexanoyl-[acp] <=> H+ + NADPH + 3-Oxohexanoyl-[acp] in the cytosol. (3R)-3-Hydroxyhexanoyl-[acyl-carrier-protein]:NADP+ oxidoreductase (EC 2.3.1.86), encoded by gnl_DSMZ_unitig_0_quiver_consensus_1211454_1209952 or gnl_DSMZ_unitig_0_quiver_consensus_1603439_1601883 or gnl_DSMZ_unitig_0_quiver_consensus_230616_232151 or gnl_DSMZ_unitig_0_quiver_consensus_2468407_2469864 or gnl_DSMZ_unitig_0_quiver_consensus_3286444_3284924 or gnl_DSMZ_unitig_0_quiver_consensus_3290006_3288423 or gnl_DSMZ_unitig_0_quiver_consensus_511825_511067 or gnl_DSMZ_unitig_0_quiver_consensus_516676_518130 or gnl_DSMZ_unitig_0_quiver_consensus_912853_911351.
- (R)-3-Hydroxyacyl-[acyl-carrier protein] <=> H2O + But-2-enoyl-[acyl-carrier protein] in the cytosol. 3-hydroxyacyl-[acyl-carrier-protein] dehydratase (n-C4:0) (EC 4.2.1.59, 4.2.1.58, 4.2.1.60, 4.2.1.61), no gene assigned.
- D-3-Hydroxyhexanoyl-[acp] <=> H2O + (2E)-Hexenoyl-[acp] in the cytosol. (3R)-3-Hydroxybutanoyl-[acyl-carrier-protein] hydro-lyase (EC 2.3.1.86), encoded by gnl_DSMZ_unitig_0_quiver_consensus_1211454_1209952 or gnl_DSMZ_unitig_0_quiver_consensus_1603439_1601883 or gnl_DSMZ_unitig_0_quiver_consensus_230616_232151 or gnl_DSMZ_unitig_0_quiver_consensus_2468407_2469864 or gnl_DSMZ_unitig_0_quiver_consensus_3286444_3284924 or gnl_DSMZ_unitig_0_quiver_consensus_3290006_3288423 or gnl_DSMZ_unitig_0_quiver_consensus_516676_518130 or gnl_DSMZ_unitig_0_quiver_consensus_912853_911351.
- H+ + NADH + (2E)-Hexenoyl-[acp] => NAD + Hexanoyl-ACP in the cytosol. Hexanoyl-[acyl-carrier protein]:malonyl-CoA C-acyltransferase(decarboxylating, oxoacyl- and enoyl-reducing) (EC 2.3.1.86), encoded by gnl_DSMZ_unitig_0_quiver_consensus_1211454_1209952 or gnl_DSMZ_unitig_0_quiver_consensus_1603439_1601883 or gnl_DSMZ_unitig_0_quiver_consensus_1694749_1694015 or gnl_DSMZ_unitig_0_quiver_consensus_230616_232151 or gnl_DSMZ_unitig_0_quiver_consensus_2468407_2469864 or gnl_DSMZ_unitig_0_quiver_consensus_3286444_3284924 or gnl_DSMZ_unitig_0_quiver_consensus_3290006_3288423 or gnl_DSMZ_unitig_0_quiver_consensus_516676_518130 or gnl_DSMZ_unitig_0_quiver_consensus_912853_911351.
- H+ + Hexanoyl-ACP + Malonyl-acyl-carrierprotein- => CO2 + 3-oxooctanoyl-acp + ACP in the cytosol. hexanoyl-[acyl-carrier protein]:malonyl-[acyl-carrier-protein] C-acyltransferase (decarboxylating) (EC 2.3.1.86), encoded by gnl_DSMZ_unitig_0_quiver_consensus_1211454_1209952 or gnl_DSMZ_unitig_0_quiver_consensus_1603439_1601883 or gnl_DSMZ_unitig_0_quiver_consensus_1950703_1951665 or gnl_DSMZ_unitig_0_quiver_consensus_1952090_1953304 or gnl_DSMZ_unitig_0_quiver_consensus_230616_232151 or gnl_DSMZ_unitig_0_quiver_consensus_2468407_2469864 or gnl_DSMZ_unitig_0_quiver_consensus_3286444_3284924 or gnl_DSMZ_unitig_0_quiver_consensus_3290006_3288423 or gnl_DSMZ_unitig_0_quiver_consensus_516676_518130 or gnl_DSMZ_unitig_0_quiver_consensus_912853_911351.
- NADP + (R)-3-Hydroxyoctanoyl-[acyl-carrier protein] <=> H+ + NADPH + 3-oxooctanoyl-acp in the cytosol. (3R)-3-Hydroxyoctanoyl-[acyl-carrier-protein]:NADP+ oxidoreductase (EC 2.3.1.86), encoded by gnl_DSMZ_unitig_0_quiver_consensus_1211454_1209952 or gnl_DSMZ_unitig_0_quiver_consensus_1603439_1601883 or gnl_DSMZ_unitig_0_quiver_consensus_230616_232151 or gnl_DSMZ_unitig_0_quiver_consensus_2468407_2469864 or gnl_DSMZ_unitig_0_quiver_consensus_3286444_3284924 or gnl_DSMZ_unitig_0_quiver_consensus_3290006_3288423 or gnl_DSMZ_unitig_0_quiver_consensus_511825_511067 or gnl_DSMZ_unitig_0_quiver_consensus_516676_518130 or gnl_DSMZ_unitig_0_quiver_consensus_912853_911351.
- R-3-hydroxypalmitoyl-acyl-carrierprotein- <=> H2O + (2E)-Hexadecenoyl-[acp] in the cytosol. (3R)-3-Hydroxypalmitoyl-[acyl-carrier-protein] hydro-lyase (EC 2.3.1.86), encoded by gnl_DSMZ_unitig_0_quiver_consensus_1211454_1209952 or gnl_DSMZ_unitig_0_quiver_consensus_1603439_1601883 or gnl_DSMZ_unitig_0_quiver_consensus_230616_232151 or gnl_DSMZ_unitig_0_quiver_consensus_2468407_2469864 or gnl_DSMZ_unitig_0_quiver_consensus_3286444_3284924 or gnl_DSMZ_unitig_0_quiver_consensus_3290006_3288423 or gnl_DSMZ_unitig_0_quiver_consensus_516676_518130 or gnl_DSMZ_unitig_0_quiver_consensus_912853_911351.
- H+ + NADH + (2E)-Hexadecenoyl-[acp] => NAD + hexadecanoyl-acp in the cytosol. Hexadecanoyl-[acyl-carrier protein]:malonyl-CoA C-acyltransferase(decarboxylating, oxoacyl- and enoyl-reducing) (EC 2.3.1.86), encoded by gnl_DSMZ_unitig_0_quiver_consensus_1211454_1209952 or gnl_DSMZ_unitig_0_quiver_consensus_1603439_1601883 or gnl_DSMZ_unitig_0_quiver_consensus_1694749_1694015 or gnl_DSMZ_unitig_0_quiver_consensus_230616_232151 or gnl_DSMZ_unitig_0_quiver_consensus_2468407_2469864 or gnl_DSMZ_unitig_0_quiver_consensus_3286444_3284924 or gnl_DSMZ_unitig_0_quiver_consensus_3290006_3288423 or gnl_DSMZ_unitig_0_quiver_consensus_516676_518130 or gnl_DSMZ_unitig_0_quiver_consensus_912853_911351.
- H+ + NADH + (2E)-Hexadecenoyl-[acp] => NAD + Palmitoyl-ACP in the cytosol. trans hexadecenoyl-[acp] reductase (EC 1.3.1.9), encoded by gnl_DSMZ_unitig_0_quiver_consensus_1694749_1694015.
- H+ + Malonyl-acyl-carrierprotein- + Palmitoyl-ACP => CO2 + ACP + 3-Oxooctadecanoyl-[acyl-carrier protein] in the cytosol. 3-oxoacyl-[acyl-carrier-protein] synthase (n-C18:0) (EC 2.3.1.179, 2.3.1.41), encoded by gnl_DSMZ_unitig_0_quiver_consensus_1952090_1953304.
- H+ + NADPH + 3-Oxooctadecanoyl-[acyl-carrier protein] <=> NADP + R-3-Hydroxyoctadecanoyl-acyl-carrierprotein- in the cytosol. 3-oxoacyl-[acyl-carrier-protein] reductase (n-C18:0) (EC 1.1.1.100), encoded by gnl_DSMZ_unitig_0_quiver_consensus_511825_511067.
- R-3-Hydroxyoctadecanoyl-acyl-carrierprotein- => H2O + trans-octadec-2-enoyl-[acyl-carrier protein] in the cytosol. 3-hydroxyacyl-[acyl-carrier-protein] dehydratase (n-C18:0) (EC 4.2.1.59, 4.2.1.58, 4.2.1.60, 4.2.1.61), no gene assigned.
- (R)-3-Hydroxyoctanoyl-[acyl-carrier protein] => H2O + (2E)-Octenoyl-[acp] in the cytosol. (3R)-3-Hydroxybutanoyl-[acyl-carrier-protein] hydro-lyase (EC 2.3.1.86), encoded by gnl_DSMZ_unitig_0_quiver_consensus_1211454_1209952 or gnl_DSMZ_unitig_0_quiver_consensus_1603439_1601883 or gnl_DSMZ_unitig_0_quiver_consensus_230616_232151 or gnl_DSMZ_unitig_0_quiver_consensus_2468407_2469864 or gnl_DSMZ_unitig_0_quiver_consensus_3286444_3284924 or gnl_DSMZ_unitig_0_quiver_consensus_3290006_3288423 or gnl_DSMZ_unitig_0_quiver_consensus_516676_518130 or gnl_DSMZ_unitig_0_quiver_consensus_912853_911351.
- H+ + NADH + (2E)-Octenoyl-[acp] => NAD + Octanoyl-ACP in the cytosol. Octanoyl-[acyl-carrier protein]:malonyl-CoA C-acyltransferase(decarboxylating, oxoacyl- and enoyl-reducing) (EC 2.3.1.86), encoded by gnl_DSMZ_unitig_0_quiver_consensus_1211454_1209952 or gnl_DSMZ_unitig_0_quiver_consensus_1603439_1601883 or gnl_DSMZ_unitig_0_quiver_consensus_1694749_1694015 or gnl_DSMZ_unitig_0_quiver_consensus_230616_232151 or gnl_DSMZ_unitig_0_quiver_consensus_2468407_2469864 or gnl_DSMZ_unitig_0_quiver_consensus_3286444_3284924 or gnl_DSMZ_unitig_0_quiver_consensus_3290006_3288423 or gnl_DSMZ_unitig_0_quiver_consensus_516676_518130 or gnl_DSMZ_unitig_0_quiver_consensus_912853_911351.
- H+ + Octanoyl-ACP + Malonyl-acyl-carrierprotein- => CO2 + 3-oxodecanoyl-acp + ACP in the cytosol. Octanoyl-[acyl-carrier protein]:malonyl-[acyl-carrier-protein] C-acyltransferase (decarboxylating) (EC 2.3.1.86), encoded by gnl_DSMZ_unitig_0_quiver_consensus_1211454_1209952 or gnl_DSMZ_unitig_0_quiver_consensus_1603439_1601883 or gnl_DSMZ_unitig_0_quiver_consensus_1950703_1951665 or gnl_DSMZ_unitig_0_quiver_consensus_1952090_1953304 or gnl_DSMZ_unitig_0_quiver_consensus_230616_232151 or gnl_DSMZ_unitig_0_quiver_consensus_2468407_2469864 or gnl_DSMZ_unitig_0_quiver_consensus_3286444_3284924 or gnl_DSMZ_unitig_0_quiver_consensus_3290006_3288423 or gnl_DSMZ_unitig_0_quiver_consensus_516676_518130 or gnl_DSMZ_unitig_0_quiver_consensus_912853_911351.
- H+ + NADPH + 3-oxodecanoyl-acp => NADP + (R)-3-Hydroxydecanoyl-[acyl-carrier protein] in the cytosol. (3R)-3-Hydroxydecanoyl-[acyl-carrier-protein]:NADP+ oxidoreductase (EC 2.3.1.86), encoded by gnl_DSMZ_unitig_0_quiver_consensus_1211454_1209952 or gnl_DSMZ_unitig_0_quiver_consensus_1603439_1601883 or gnl_DSMZ_unitig_0_quiver_consensus_230616_232151 or gnl_DSMZ_unitig_0_quiver_consensus_2468407_2469864 or gnl_DSMZ_unitig_0_quiver_consensus_3286444_3284924 or gnl_DSMZ_unitig_0_quiver_consensus_3290006_3288423 or gnl_DSMZ_unitig_0_quiver_consensus_511825_511067 or gnl_DSMZ_unitig_0_quiver_consensus_516676_518130 or gnl_DSMZ_unitig_0_quiver_consensus_912853_911351.
- (R)-3-Hydroxydecanoyl-[acyl-carrier protein] <=> H2O + (2E)-Decenoyl-[acp] in the cytosol. (3R)-3-Hydroxybutanoyl-[acyl-carrier-protein] hydro-lyase (EC 2.3.1.86), encoded by gnl_DSMZ_unitig_0_quiver_consensus_1211454_1209952 or gnl_DSMZ_unitig_0_quiver_consensus_1603439_1601883 or gnl_DSMZ_unitig_0_quiver_consensus_230616_232151 or gnl_DSMZ_unitig_0_quiver_consensus_2468407_2469864 or gnl_DSMZ_unitig_0_quiver_consensus_3286444_3284924 or gnl_DSMZ_unitig_0_quiver_consensus_3290006_3288423 or gnl_DSMZ_unitig_0_quiver_consensus_516676_518130 or gnl_DSMZ_unitig_0_quiver_consensus_912853_911351.
- H+ + NADH + (2E)-Decenoyl-[acp] => NAD + Decanoyl-ACP in the cytosol. Decanoyl-[acyl-carrier protein]:malonyl-CoA C-acyltransferase(decarboxylating, oxoacyl- and enoyl-reducing) (EC 2.3.1.86), encoded by gnl_DSMZ_unitig_0_quiver_consensus_1211454_1209952 or gnl_DSMZ_unitig_0_quiver_consensus_1603439_1601883 or gnl_DSMZ_unitig_0_quiver_consensus_1694749_1694015 or gnl_DSMZ_unitig_0_quiver_consensus_230616_232151 or gnl_DSMZ_unitig_0_quiver_consensus_2468407_2469864 or gnl_DSMZ_unitig_0_quiver_consensus_3286444_3284924 or gnl_DSMZ_unitig_0_quiver_consensus_3290006_3288423 or gnl_DSMZ_unitig_0_quiver_consensus_516676_518130 or gnl_DSMZ_unitig_0_quiver_consensus_912853_911351.
- H+ + Decanoyl-ACP + Malonyl-acyl-carrierprotein- => CO2 + 3-oxododecanoyl-acp + ACP in the cytosol. Decanoyl-[acyl-carrier protein]:malonyl-[acyl-carrier-protein] C-acyltransferase (decarboxylating) (EC 2.3.1.86), encoded by gnl_DSMZ_unitig_0_quiver_consensus_1211454_1209952 or gnl_DSMZ_unitig_0_quiver_consensus_1603439_1601883 or gnl_DSMZ_unitig_0_quiver_consensus_1950703_1951665 or gnl_DSMZ_unitig_0_quiver_consensus_1952090_1953304 or gnl_DSMZ_unitig_0_quiver_consensus_230616_232151 or gnl_DSMZ_unitig_0_quiver_consensus_2468407_2469864 or gnl_DSMZ_unitig_0_quiver_consensus_3286444_3284924 or gnl_DSMZ_unitig_0_quiver_consensus_3290006_3288423 or gnl_DSMZ_unitig_0_quiver_consensus_516676_518130 or gnl_DSMZ_unitig_0_quiver_consensus_912853_911351.
- NADP + D-3-Hydroxydodecanoyl-[acp] <=> H+ + NADPH + 3-oxododecanoyl-acp in the cytosol. (3R)-3-Hydroxydodecanoyl-[acyl-carrier-protein]:NADP+ oxidoreductase (EC 2.3.1.86), encoded by gnl_DSMZ_unitig_0_quiver_consensus_1211454_1209952 or gnl_DSMZ_unitig_0_quiver_consensus_1603439_1601883 or gnl_DSMZ_unitig_0_quiver_consensus_230616_232151 or gnl_DSMZ_unitig_0_quiver_consensus_2468407_2469864 or gnl_DSMZ_unitig_0_quiver_consensus_3286444_3284924 or gnl_DSMZ_unitig_0_quiver_consensus_3290006_3288423 or gnl_DSMZ_unitig_0_quiver_consensus_511825_511067 or gnl_DSMZ_unitig_0_quiver_consensus_516676_518130 or gnl_DSMZ_unitig_0_quiver_consensus_912853_911351.
- HMA <=> H2O + (2E)-Tetradecenoyl-[acp] in the cytosol. (3R)-3-Hydroxypalmitoyl-[acyl-carrier-protein] hydro-lyase (EC 2.3.1.86), encoded by gnl_DSMZ_unitig_0_quiver_consensus_1211454_1209952 or gnl_DSMZ_unitig_0_quiver_consensus_1603439_1601883 or gnl_DSMZ_unitig_0_quiver_consensus_230616_232151 or gnl_DSMZ_unitig_0_quiver_consensus_2468407_2469864 or gnl_DSMZ_unitig_0_quiver_consensus_3286444_3284924 or gnl_DSMZ_unitig_0_quiver_consensus_3290006_3288423 or gnl_DSMZ_unitig_0_quiver_consensus_516676_518130 or gnl_DSMZ_unitig_0_quiver_consensus_912853_911351.
- H+ + NADH + (2E)-Tetradecenoyl-[acp] => NAD + Myristoyl-ACP in the cytosol. Tetradecanoyl-[acyl-carrier protein]:malonyl-CoA C-acyltransferase(decarboxylating, oxoacyl- and enoyl-reducing) (EC 2.3.1.86), encoded by gnl_DSMZ_unitig_0_quiver_consensus_1211454_1209952 or gnl_DSMZ_unitig_0_quiver_consensus_1603439_1601883 or gnl_DSMZ_unitig_0_quiver_consensus_1694749_1694015 or gnl_DSMZ_unitig_0_quiver_consensus_230616_232151 or gnl_DSMZ_unitig_0_quiver_consensus_2468407_2469864 or gnl_DSMZ_unitig_0_quiver_consensus_3286444_3284924 or gnl_DSMZ_unitig_0_quiver_consensus_3290006_3288423 or gnl_DSMZ_unitig_0_quiver_consensus_516676_518130 or gnl_DSMZ_unitig_0_quiver_consensus_912853_911351.
- H+ + Myristoyl-ACP + Malonyl-acyl-carrierprotein- => CO2 + 3-oxohexadecanoyl-acp + ACP in the cytosol. Tetradecanoyl-[acyl-carrier protein]:malonyl-[acyl-carrier-protein] C-acyltransferase (decarboxylating) (EC 2.3.1.86), encoded by gnl_DSMZ_unitig_0_quiver_consensus_1211454_1209952 or gnl_DSMZ_unitig_0_quiver_consensus_1603439_1601883 or gnl_DSMZ_unitig_0_quiver_consensus_1950703_1951665 or gnl_DSMZ_unitig_0_quiver_consensus_1952090_1953304 or gnl_DSMZ_unitig_0_quiver_consensus_230616_232151 or gnl_DSMZ_unitig_0_quiver_consensus_2468407_2469864 or gnl_DSMZ_unitig_0_quiver_consensus_3286444_3284924 or gnl_DSMZ_unitig_0_quiver_consensus_3290006_3288423 or gnl_DSMZ_unitig_0_quiver_consensus_516676_518130 or gnl_DSMZ_unitig_0_quiver_consensus_912853_911351.
- NADP + R-3-hydroxypalmitoyl-acyl-carrierprotein- <=> H+ + NADPH + 3-oxohexadecanoyl-acp in the cytosol. (3R)-3-Hydroxypalmitoyl-[acyl-carrier-protein]:NADP+ oxidoreductase (EC 2.3.1.86), encoded by gnl_DSMZ_unitig_0_quiver_consensus_1211454_1209952 or gnl_DSMZ_unitig_0_quiver_consensus_1603439_1601883 or gnl_DSMZ_unitig_0_quiver_consensus_230616_232151 or gnl_DSMZ_unitig_0_quiver_consensus_2468407_2469864 or gnl_DSMZ_unitig_0_quiver_consensus_3286444_3284924 or gnl_DSMZ_unitig_0_quiver_consensus_3290006_3288423 or gnl_DSMZ_unitig_0_quiver_consensus_511825_511067 or gnl_DSMZ_unitig_0_quiver_consensus_516676_518130 or gnl_DSMZ_unitig_0_quiver_consensus_912853_911351.
- NADP + (R)-3-Hydroxybutanoyl-[acyl-carrier protein] <=> H+ + NADPH + Acetoacetyl-ACP in the cytosol. (3R)-3-Hydroxybutanoyl-[acyl-carrier protein]:NADP+ oxidoreductase (EC 2.3.1.86), encoded by gnl_DSMZ_unitig_0_quiver_consensus_1211454_1209952 or gnl_DSMZ_unitig_0_quiver_consensus_1603439_1601883 or gnl_DSMZ_unitig_0_quiver_consensus_230616_232151 or gnl_DSMZ_unitig_0_quiver_consensus_2468407_2469864 or gnl_DSMZ_unitig_0_quiver_consensus_3286444_3284924 or gnl_DSMZ_unitig_0_quiver_consensus_3290006_3288423 or gnl_DSMZ_unitig_0_quiver_consensus_511825_511067 or gnl_DSMZ_unitig_0_quiver_consensus_516676_518130 or gnl_DSMZ_unitig_0_quiver_consensus_912853_911351.
- H+ + NADH + trans-2,3-Dehydroacyl-[acyl-carrier protein] => NAD + Acyl-[acyl-carrier protein] in the cytosol. acyl-[acyl-carrier-protein]:NAD+ oxidoreductase (EC 1.3.1.9), encoded by gnl_DSMZ_unitig_0_quiver_consensus_1694749_1694015.
- R-3-hydroxypalmitoyl-acyl-carrierprotein- <=> H2O + 2-Hexadecenoyl-[acyl-carrier protein] in the cytosol. (3R)-3-Hydroxypalmitoyl-[acyl-carrier protein] hydro-lyase (EC 4.2.1.59, 4.2.1.58, 4.2.1.60, 4.2.1.61), no gene assigned.
- H+ + NADH + (2E)-Octadecenoyl-[acp] => NAD + Stearoyl-[acyl-carrier protein] in the cytosol. rxn07579 (EC 1.3.1.9), encoded by gnl_DSMZ_unitig_0_quiver_consensus_1694749_1694015.
- H+ + Malonyl-acyl-carrierprotein- + cis-dec-3-enoyl-[acyl-carrier protein] => CO2 + ACP + 3-oxo-cis-dodec-5-enoyl-[acyl-carrier protein] in the cytosol. 3-oxoacyl-[acyl-carrier-protein] synthase (n-C12:1) (EC 2.3.1.179, 2.3.1.41), encoded by gnl_DSMZ_unitig_0_quiver_consensus_1952090_1953304.
- H+ + NADPH + 3-oxo-cis-dodec-5-enoyl-[acyl-carrier protein] <=> NADP + (R)-3-hydroxy-cis-dodec-5-enoyl-[acyl-carrier protein] in the cytosol. 3-oxoacyl-[acyl-carrier-protein] reductase (n-C12:1) (EC 1.1.1.100), encoded by gnl_DSMZ_unitig_0_quiver_consensus_511825_511067.
- (R)-3-hydroxy-cis-dodec-5-enoyl-[acyl-carrier protein] => H2O + trans-3-cis-5-dodecenoyl-[acyl-carrier protein] in the cytosol. 3-hydroxyacyl-[acyl-carrier-protein] dehydratase (n-C12:1) (EC 4.2.1.59, 4.2.1.58, 4.2.1.60, 4.2.1.61), no gene assigned.
- H+ + NADH + trans-3-cis-5-dodecenoyl-[acyl-carrier protein] <=> NAD + cis-dodec-5-enoyl-[acyl-carrier protein] in the cytosol. enoyl-[acyl-carrier-protein] reductase (NADH) (n-C12:1) (EC 1.3.1.9), encoded by gnl_DSMZ_unitig_0_quiver_consensus_1694749_1694015.
- H+ + Malonyl-acyl-carrierprotein- + cis-dodec-5-enoyl-[acyl-carrier protein] => CO2 + ACP + 3-oxo-cis-myristol-7-eoyl-[acyl-carrier protein] in the cytosol. 3-oxoacyl-[acyl-carrier-protein] synthase (n-C14:1) (EC 2.3.1.179, 2.3.1.41), encoded by gnl_DSMZ_unitig_0_quiver_consensus_1952090_1953304.
- H+ + NADPH + 3-oxo-cis-myristol-7-eoyl-[acyl-carrier protein] <=> NADP + (R)-3-hydroxy-cis-myristol-7-eoyl-[acyl-carrier protein] in the cytosol. 3-oxoacyl-[acyl-carrier-protein] reductase (n-C14:1) (EC 1.1.1.100), encoded by gnl_DSMZ_unitig_0_quiver_consensus_511825_511067.
- (R)-3-hydroxy-cis-myristol-7-eoyl-[acyl-carrier protein] => H2O + trans-3-cis-7-myristoleoyl-[acyl-carrier protein] in the cytosol. 3-hydroxyacyl-[acyl-carrier-protein] dehydratase (n-C14:1) (EC 4.2.1.59, 4.2.1.58, 4.2.1.60, 4.2.1.61), no gene assigned.
- H+ + NADH + trans-3-cis-7-myristoleoyl-[acyl-carrier protein] <=> NAD + Tetradecenoyl-ACP in the cytosol. enoyl-[acyl-carrier-protein] reductase (NADH) (n-C14:1) (EC 1.3.1.9), encoded by gnl_DSMZ_unitig_0_quiver_consensus_1694749_1694015.
- H+ + Malonyl-acyl-carrierprotein- + Tetradecenoyl-ACP => CO2 + ACP + 3-oxo-cis-palm-9-eoyl-[acyl-carrier protein] in the cytosol. 3-oxoacyl-[acyl-carrier-protein] synthase (n-C16:1) (EC 2.3.1.179, 2.3.1.41), encoded by gnl_DSMZ_unitig_0_quiver_consensus_1952090_1953304.
- H+ + NADPH + 3-oxo-cis-palm-9-eoyl-[acyl-carrier protein] <=> NADP + (R)-3-hydroxy-cis-palm-9-eoyl-[acyl-carrier protein] in the cytosol. 3-oxoacyl-[acyl-carrier-protein] reductase (n-C16:1) (EC 1.1.1.100), encoded by gnl_DSMZ_unitig_0_quiver_consensus_511825_511067.
- (R)-3-hydroxy-cis-palm-9-eoyl-[acyl-carrier protein] => H2O + trans-3-cis-9-palmitoleoyl-[acyl-carrier protein] in the cytosol. 3-hydroxyacyl-[acyl-carrier-protein] dehydratase (n-C16:1) (EC 4.2.1.59, 4.2.1.58, 4.2.1.60, 4.2.1.61), no gene assigned.
- H+ + NADH + trans-3-cis-9-palmitoleoyl-[acyl-carrier protein] <=> NAD + Hexadecenoyl-ACP in the cytosol. enoyl-[acyl-carrier-protein] reductase (NADH) (n-C16:1) (EC 1.3.1.9), encoded by gnl_DSMZ_unitig_0_quiver_consensus_1694749_1694015.
- H+ + Malonyl-acyl-carrierprotein- + Hexadecenoyl-ACP => CO2 + ACP + 3-oxo-cis-vacc-11-enoyl-[acyl-carrier protein] in the cytosol. 3-oxoacyl-[acyl-carrier-protein] synthase (n-C18:1) (EC 2.3.1.179, 2.3.1.41), encoded by gnl_DSMZ_unitig_0_quiver_consensus_1952090_1953304.
- H+ + NADPH + 3-oxo-cis-vacc-11-enoyl-[acyl-carrier protein] <=> NADP + (R)-3-hydroxy-cis-vacc-11-enoyl-[acyl-carrier protein] in the cytosol. 3-oxoacyl-[acyl-carrier-protein] reductase (n-C18:1) (EC 1.1.1.100), encoded by gnl_DSMZ_unitig_0_quiver_consensus_511825_511067.
- (R)-3-hydroxy-cis-vacc-11-enoyl-[acyl-carrier protein] => H2O + trans-3-cis-11-vacceoyl-[acyl-carrier protein] in the cytosol. 3-hydroxyacyl-[acyl-carrier-protein] dehydratase (n-C18:1) (EC 4.2.1.59, 4.2.1.58, 4.2.1.60, 4.2.1.61), no gene assigned.
- H+ + NADH + trans-3-cis-11-vacceoyl-[acyl-carrier protein] <=> NAD + Octadecenoyl-ACP in the cytosol. enoyl-[acyl-carrier-protein] reductase (NADH) (n-C18:1) (EC 1.3.1.9), encoded by gnl_DSMZ_unitig_0_quiver_consensus_1694749_1694015.
- 12 H+ + 8 NADPH + 4 Malonyl-acyl-carrierprotein- + Iso-C6:0 ACP => 4 H2O + 4 CO2 + 8 NADP + 4 ACP + Iso-C14:0 ACP in the cytosol. b-ketoacyl synthetase (Iso-C14:0) (EC 2.3.1.179, 2.3.1.41), encoded by gnl_DSMZ_unitig_0_quiver_consensus_1952090_1953304.
- 12 H+ + 8 NADPH + 4 Malonyl-acyl-carrierprotein- + Iso-C7:0 ACP => 4 H2O + 4 CO2 + 8 NADP + 4 ACP + iso-C15:0 ACP in the cytosol. b-ketoacyl synthetase (Iso-C15:0) (EC 2.3.1.179, 2.3.1.41), encoded by gnl_DSMZ_unitig_0_quiver_consensus_1952090_1953304.
- 15 H+ + 10 NADPH + 5 Malonyl-acyl-carrierprotein- + Fatty Acid (n-C5:0 ACP) => 5 H2O + 5 CO2 + 10 NADP + 5 ACP + pentadecanoyl-ACP (n-C15:0ACP) in the cytosol. b-ketoacyl synthetase (C15:0) (EC 2.3.1.179, 2.3.1.41), encoded by gnl_DSMZ_unitig_0_quiver_consensus_1952090_1953304.
- 15 H+ + 10 NADPH + 5 Malonyl-acyl-carrierprotein- + Iso-C6:0 ACP => 5 H2O + 5 CO2 + 10 NADP + 5 ACP + Iso-C16:0 ACP in the cytosol. b-ketoacyl synthetase (Iso-C16:0) (EC 2.3.1.179, 2.3.1.41), encoded by gnl_DSMZ_unitig_0_quiver_consensus_1952090_1953304.
- 18 H+ + 12 NADPH + 6 Malonyl-acyl-carrierprotein- + Fatty Acid (n-C5:0 ACP) => 6 H2O + 6 CO2 + 12 NADP + 6 ACP + heptadecanoyl-ACP (n-C17:0ACP) in the cytosol. b-ketoacyl synthetase (C17:0) (EC 2.3.1.179, 2.3.1.41), encoded by gnl_DSMZ_unitig_0_quiver_consensus_1952090_1953304.
- H+ + Malonyl-acyl-carrierprotein- => CO2 + Acetyl-ACP in the cytosol. MALONYL-ACPDECARBOX-RXN (EC 2.3.1.179, 2.3.1.41), encoded by gnl_DSMZ_unitig_0_quiver_consensus_1952090_1953304.
- H+ + Malonyl-acyl-carrierprotein- + Acetyl-ACP => CO2 + Acetoacetyl-ACP + ACP in the cytosol. Acyl-[acyl-carrier-protein]:malonyl-[acyl-carrier-protein] C-acyltransferase (decarboxylating) (EC 2.3.1.86), encoded by gnl_DSMZ_unitig_0_quiver_consensus_1211454_1209952 or gnl_DSMZ_unitig_0_quiver_consensus_1603439_1601883 or gnl_DSMZ_unitig_0_quiver_consensus_1950703_1951665 or gnl_DSMZ_unitig_0_quiver_consensus_1952090_1953304 or gnl_DSMZ_unitig_0_quiver_consensus_230616_232151 or gnl_DSMZ_unitig_0_quiver_consensus_2468407_2469864 or gnl_DSMZ_unitig_0_quiver_consensus_3286444_3284924 or gnl_DSMZ_unitig_0_quiver_consensus_3290006_3288423 or gnl_DSMZ_unitig_0_quiver_consensus_516676_518130 or gnl_DSMZ_unitig_0_quiver_consensus_912853_911351.

Genes: gnl_DSMZ_unitig_0_quiver_consensus_1211454_1209952, gnl_DSMZ_unitig_0_quiver_consensus_1603439_1601883, gnl_DSMZ_unitig_0_quiver_consensus_1694749_1694015, gnl_DSMZ_unitig_0_quiver_consensus_230616_232151, gnl_DSMZ_unitig_0_quiver_consensus_2468407_2469864, gnl_DSMZ_unitig_0_quiver_consensus_3286444_3284924, gnl_DSMZ_unitig_0_quiver_consensus_3290006_3288423, gnl_DSMZ_unitig_0_quiver_consensus_516676_518130, gnl_DSMZ_unitig_0_quiver_consensus_912853_911351, gnl_DSMZ_unitig_0_quiver_consensus_511825_511067, gnl_DSMZ_unitig_0_quiver_consensus_1950703_1951665, gnl_DSMZ_unitig_0_quiver_consensus_1952090_1953304